A KEGG organism pathway
Organism: Anaerohalosphaera lusitana (Prokaryotes > Bacteria > Planctomycetota > Anaerohalosphaera)
Projected from a reference pathway through KEGG orthologs, so not all of it need apply to this organism.

Reaction sequence 1
1) Sulfate => Adenylyl sulfate. ATP + Sulfate <=> Diphosphate + Adenylyl sulfate (R00529, EC 2.7.7.4). Catalysed by bifunctional enzyme CysN/CysC: cysN (STSP2_00020), cysNC (STSP2_01044); sulfate adenylyltransferase subunit 2: cysD_1 (STSP2_00019), cysD_2 (STSP2_01045).
2) Adenylyl sulfate => 3'-Phosphoadenylyl sulfate. ATP + Adenylyl sulfate <=> ADP + 3'-Phosphoadenylyl sulfate (R00509, EC 2.7.1.25). Catalysed by adenylylsulfate kinase: sat_cysC (STSP2_00018); bifunctional enzyme CysN/CysC: cysN, cysNC.
3) 3'-Phosphoadenylyl sulfate => Sulfite. Thioredoxin + 3'-Phosphoadenylyl sulfate <=> Thioredoxin disulfide + Sulfite + Adenosine 3',5'-bisphosphate (R02021, EC 1.8.4.8). Catalysed by phosphoadenosine phosphosulfate reductase: cysH (STSP2_01046).
4) Sulfite => Hydrogen sulfide. Hydrogen sulfide + 6 Oxidized ferredoxin + 3 H2O <=> Sulfite + 6 Reduced ferredoxin + 6 H+ (R00859, EC 1.8.7.1). Catalysed by sulfite reductase (ferredoxin): sir (STSP2_01043).

Further reactions
Hydrogen sulfide => L-Cysteine. O-Acetyl-L-serine + Hydrogen sulfide <=> L-Cysteine + Acetate (R00897, EC 2.5.1.47). Catalysed by cysteine synthase: cysK1 (STSP2_02791).

The pathway described above: Sulfur cycle - Anaerohalosphaera lusitana
KEGG pathway alus01320
Class: Pathway map

Modules complete in this genome
Cysteine biosynthesis, serine => cysteine (M00021)
Assimilatory sulfate reduction, sulfate => H2S (M00176)
